A KEGG organism pathway
Organism: Clinocottus analis (woolly sculpin) (Eukaryotes > Animals > Fishes > other Teleostei) (part 2 of 2)
Derived from the reference map by orthology, which does not show that the pathway is active here.

## Reaction sequence 2
24) 3-Oxohexanoyl-CoA <=> Butanoyl-CoA + Acetyl-CoA. Acetyl-CoA + Butanoyl-CoA <=> CoA + 3-Oxohexanoyl-CoA (R01177, EC 2.3.1.16, 2.3.1.9). Catalysed by acetyl-CoA C-acetyltransferase: acat2 (137785706), acat1 (137803105); acetyl-CoA acyltransferase 2: acaa2; acetyl-CoA acyltransferase: hadhb; acetyl-CoA acyltransferase 1: acaa1.
25) Butanoyl-CoA <=> Crotonoyl-CoA. Butanoyl-CoA + FAD <=> FADH2 + Crotonoyl-CoA (R01175, EC 1.3.3.6, 1.3.8.1, 1.3.8.7). Catalysed by acyl-CoA oxidase: acox3, acox1; butyryl-CoA dehydrogenase: acads; acyl-CoA dehydrogenase: acadm; short-chain 2-methylacyl-CoA dehydrogenase: acadsb.
26) Crotonoyl-CoA <=> (S)-3-Hydroxybutanoyl-CoA. (S)-3-Hydroxybutanoyl-CoA <=> Crotonoyl-CoA + H2O (R03026, EC 4.2.1.17). Catalysed by enoyl-CoA hydratase: echs1; enoyl-CoA hydratase / 3-hydroxyacyl-CoA dehydrogenase / 3,2-trans-enoyl-CoA isomerase: ehhadh; enoyl-CoA hydratase / long-chain 3-hydroxyacyl-CoA dehydrogenase: hadhab.
27) (S)-3-Hydroxybutanoyl-CoA <=> Acetoacetyl-CoA. (S)-3-Hydroxybutanoyl-CoA + NAD+ <=> Acetoacetyl-CoA + NADH + H+ (R01975, EC 1.1.1.35). Catalysed by 3-hydroxyacyl-CoA dehydrogenase: hadh; enoyl-CoA hydratase / 3-hydroxyacyl-CoA dehydrogenase / 3,2-trans-enoyl-CoA isomerase: ehhadh.
28) Acetoacetyl-CoA <=> Acetyl-CoA. 2 Acetyl-CoA <=> CoA + Acetoacetyl-CoA (R00238, EC 2.3.1.16, 2.3.1.9). Catalysed by acetyl-CoA C-acetyltransferase: acat2, acat1; acetyl-CoA acyltransferase 2: acaa2; acetyl-CoA acyltransferase: hadhb; acetyl-CoA acyltransferase 1: acaa1.

## Reaction sequence 3
1) Acyl-CoA + Acetyl-CoA => 3-Oxoacyl-CoA. Acyl-CoA + Acetyl-CoA <=> CoA + 3-Oxoacyl-CoA (R00391, EC 2.3.1.16). Catalysed by acetyl-CoA acyltransferase 2: acaa2; acetyl-CoA acyltransferase: hadhb.
2) 3-Oxoacyl-CoA => (3S)-3-Hydroxyacyl-CoA. (3S)-3-Hydroxyacyl-CoA + NAD+ <=> 3-Oxoacyl-CoA + NADH + H+ (R01778, EC 1.1.1.211, 1.1.1.35). Catalysed by 3-hydroxyacyl-CoA dehydrogenase: hadh; enoyl-CoA hydratase / long-chain 3-hydroxyacyl-CoA dehydrogenase: hadhab.
3) (3S)-3-Hydroxyacyl-CoA => trans-2,3-Dehydroacyl-CoA. (3S)-3-Hydroxyacyl-CoA <=> trans-2,3-Dehydroacyl-CoA + H2O (R02685, EC 4.2.1.17). Catalysed by enoyl-CoA hydratase: echs1; enoyl-CoA hydratase / long-chain 3-hydroxyacyl-CoA dehydrogenase: hadhab.
4) trans-2,3-Dehydroacyl-CoA => Acyl-CoA. Acyl-CoA + NADP+ <=> trans-2,3-Dehydroacyl-CoA + NADPH + H+ (R07162, EC 1.3.1.38). Catalysed by mitochondrial enoyl-[acyl-carrier protein] reductase / trans-2-enoyl-CoA reductase: mecr.
5) From the substrate of step 1: Butanoyl-CoA + Acetyl-CoA <=> 3-Oxohexanoyl-CoA. Reaction R01177 (acat2, acat1, acaa2, hadhb, acaa1), as in step 24 of reaction sequence 2.
6) 3-Oxohexanoyl-CoA <=> (S)-Hydroxyhexanoyl-CoA. Reaction R04748 (hadh, ehhadh, hadhab), as in step 23 of reaction sequence 2.
7) (S)-Hydroxyhexanoyl-CoA <=> trans-Hex-2-enoyl-CoA. Reaction R04749 (echs1, ehhadh, hadhab), as in step 22 of reaction sequence 2.
8) trans-Hex-2-enoyl-CoA => Hexanoyl-CoA. trans-Hex-2-enoyl-CoA + NADPH + H+ <=> Hexanoyl-CoA + NADP+ (R06985, EC 1.3.1.38). Catalysed by mitochondrial enoyl-[acyl-carrier protein] reductase / trans-2-enoyl-CoA reductase: mecr.
9) Hexanoyl-CoA + Acetyl-CoA <=> 3-Oxooctanoyl-CoA. Reaction R04747 (acaa2, hadhb, acaa1), as in step 20 of reaction sequence 2.
10) 3-Oxooctanoyl-CoA <=> (S)-3-Hydroxyoctanoyl-CoA. Reaction R04745 (hadh, ehhadh, hadhab), as in step 19 of reaction sequence 2.
11) (S)-3-Hydroxyoctanoyl-CoA <=> trans-Oct-2-enoyl-CoA. Reaction R04746 (echs1, ehhadh, hadhab), as in step 18 of reaction sequence 2.
12) trans-Oct-2-enoyl-CoA => Octanoyl-CoA. Octanoyl-CoA + NADP+ <=> trans-Oct-2-enoyl-CoA + NADPH + H+ (R03776, EC 1.3.1.38). Catalysed by mitochondrial enoyl-[acyl-carrier protein] reductase / trans-2-enoyl-CoA reductase: mecr.
13) Octanoyl-CoA + Acetyl-CoA <=> 3-Oxodecanoyl-CoA. Reaction R03778 (acaa2, hadhb, acaa1), as in step 16 of reaction sequence 2.
14) 3-Oxodecanoyl-CoA <=> (S)-Hydroxydecanoyl-CoA. Reaction R04743 (hadh, ehhadh, hadhab), as in step 15 of reaction sequence 2.
15) (S)-Hydroxydecanoyl-CoA <=> trans-Dec-2-enoyl-CoA. Reaction R04744 (echs1, ehhadh, hadhab), as in step 14 of reaction sequence 2.
16) trans-Dec-2-enoyl-CoA => Decanoyl-CoA. Decanoyl-CoA + NADP+ <=> trans-Dec-2-enoyl-CoA + NADPH + H+ (R04753, EC 1.3.1.38). Catalysed by mitochondrial enoyl-[acyl-carrier protein] reductase / trans-2-enoyl-CoA reductase: mecr.
17) Decanoyl-CoA + Acetyl-CoA <=> 3-Oxododecanoyl-CoA. Reaction R04742 (acaa2, hadhb, acaa1), as in step 12 of reaction sequence 2.
18) 3-Oxododecanoyl-CoA <=> (S)-3-Hydroxydodecanoyl-CoA. Reaction R04741 (hadh, ehhadh, hadhab), as in step 11 of reaction sequence 2.
19) (S)-3-Hydroxydodecanoyl-CoA <=> 2-trans-Dodecenoyl-CoA. Reaction R04170 (echs1, ehhadh, hadhab), as in step 10 of reaction sequence 2.
20) 2-trans-Dodecenoyl-CoA => Lauroyl-CoA. Lauroyl-CoA + NADP+ <=> 2-trans-Dodecenoyl-CoA + NADPH + H+ (R03856, EC 1.3.1.38). Catalysed by mitochondrial enoyl-[acyl-carrier protein] reductase / trans-2-enoyl-CoA reductase: mecr.
21) Lauroyl-CoA + Acetyl-CoA <=> 3-Oxotetradecanoyl-CoA. Reaction R03858 (acaa2, hadhb, acaa1), as in step 8 of reaction sequence 2.
22) 3-Oxotetradecanoyl-CoA <=> (S)-3-Hydroxytetradecanoyl-CoA. Reaction R04739 (hadh, ehhadh, hadhab), as in step 7 of reaction sequence 2.
23) (S)-3-Hydroxytetradecanoyl-CoA <=> trans-Tetradec-2-enoyl-CoA. Reaction R04740 (echs1, ehhadh, hadhab), as in step 6 of reaction sequence 2.
24) trans-Tetradec-2-enoyl-CoA => Tetradecanoyl-CoA. Tetradecanoyl-CoA + NADP+ <=> trans-Tetradec-2-enoyl-CoA + NADPH + H+ (R03989, EC 1.3.1.38). Catalysed by mitochondrial enoyl-[acyl-carrier protein] reductase / trans-2-enoyl-CoA reductase: mecr.
25) Tetradecanoyl-CoA + Acetyl-CoA <=> 3-Oxopalmitoyl-CoA. Reaction R03991 (acaa2, hadhb, acaa1), as in step 4 of reaction sequence 2.
26) 3-Oxopalmitoyl-CoA <=> (S)-3-Hydroxyhexadecanoyl-CoA. Reaction R04737 (hadh, ehhadh, hadhab), as in step 3 of reaction sequence 2.
27) (S)-3-Hydroxyhexadecanoyl-CoA <=> trans-Hexadec-2-enoyl-CoA. Reaction R04738 (echs1, ehhadh, hadhab), as in step 2 of reaction sequence 2.
28) trans-Hexadec-2-enoyl-CoA => Palmitoyl-CoA. Palmitoyl-CoA + NADP+ <=> trans-Hexadec-2-enoyl-CoA + NADPH + H+ (R01278, EC 1.3.1.38). Catalysed by mitochondrial enoyl-[acyl-carrier protein] reductase / trans-2-enoyl-CoA reductase: mecr.

## Reaction sequence 4
1) (6Z,9Z,12Z,15Z,18Z,21Z)-Tetracosahexaenoyl-CoA => (2E,6Z,9Z,12Z,15Z,18Z,21Z)-Tetracosaheptaenoyl-CoA. (6Z,9Z,12Z,15Z,18Z,21Z)-Tetracosahexaenoyl-CoA + Oxygen <=> (2E,6Z,9Z,12Z,15Z,18Z,21Z)-Tetracosaheptaenoyl-CoA + Hydrogen peroxide (R07934, EC 1.3.3.6). Catalysed by acyl-CoA oxidase: acox3, acox1.
2) (2E,6Z,9Z,12Z,15Z,18Z,21Z)-Tetracosaheptaenoyl-CoA => (3R,6Z,9Z,12Z,15Z,18Z,21Z)-3-Hydroxytetracosahexaenoyl-CoA. (3R,6Z,9Z,12Z,15Z,18Z,21Z)-3-Hydroxytetracosahexaenoyl-CoA <=> (2E,6Z,9Z,12Z,15Z,18Z,21Z)-Tetracosaheptaenoyl-CoA + H2O (R07935, EC 4.2.1.119). Catalysed by (3R)-3-hydroxyacyl-CoA dehydrogenase / 3a,7a,12a-trihydroxy-5b-cholest-24-enoyl-CoA hydratase / enoyl-CoA hydratase 2: hsd17b4 (137805391).
3) (3R,6Z,9Z,12Z,15Z,18Z,21Z)-3-Hydroxytetracosahexaenoyl-CoA => (6Z,9Z,12Z,15Z,18Z,21Z)-3-Oxotetracosahexaenoyl-CoA. (3R,6Z,9Z,12Z,15Z,18Z,21Z)-3-Hydroxytetracosahexaenoyl-CoA + NAD+ <=> (6Z,9Z,12Z,15Z,18Z,21Z)-3-Oxotetracosahexaenoyl-CoA + NADH + H+ (R07936, EC 1.1.1.-). Catalysed by (3R)-3-hydroxyacyl-CoA dehydrogenase / 3a,7a,12a-trihydroxy-5b-cholest-24-enoyl-CoA hydratase / enoyl-CoA hydratase 2: hsd17b4.
4) (6Z,9Z,12Z,15Z,18Z,21Z)-3-Oxotetracosahexaenoyl-CoA => (4Z,7Z,10Z,13Z,16Z,19Z)-Docosahexaenoyl-CoA. (4Z,7Z,10Z,13Z,16Z,19Z)-Docosahexaenoyl-CoA + Acetyl-CoA <=> CoA + (6Z,9Z,12Z,15Z,18Z,21Z)-3-Oxotetracosahexaenoyl-CoA (R07937, EC 2.3.1.16, 2.3.1.176). Catalysed by acetyl-CoA acyltransferase 1: acaa1; sterol carrier protein 2: scp2a (137781225).
5) New starting compound: (6Z,9Z,12Z,15Z,18Z)-Tetracosapentaenoyl-CoA => (2E,6Z,9Z,12Z,15Z,18Z)-Tetracosahexaenoyl-CoA. (6Z,9Z,12Z,15Z,18Z)-Tetracosapentaenoyl-CoA + Oxygen <=> (2E,6Z,9Z,12Z,15Z,18Z)-Tetracosahexaenoyl-CoA + Hydrogen peroxide (R07950, EC 1.3.3.6). Catalysed by acyl-CoA oxidase: acox3, acox1.
6) (2E,6Z,9Z,12Z,15Z,18Z)-Tetracosahexaenoyl-CoA => (3R,6Z,9Z,12Z,15Z,18Z)-3-Hydroxytetracosapentaenoyl-CoA. (3R,6Z,9Z,12Z,15Z,18Z)-3-Hydroxytetracosapentaenoyl-CoA <=> (2E,6Z,9Z,12Z,15Z,18Z)-Tetracosahexaenoyl-CoA + H2O (R07951, EC 4.2.1.119). Catalysed by (3R)-3-hydroxyacyl-CoA dehydrogenase / 3a,7a,12a-trihydroxy-5b-cholest-24-enoyl-CoA hydratase / enoyl-CoA hydratase 2: hsd17b4.
7) (3R,6Z,9Z,12Z,15Z,18Z)-3-Hydroxytetracosapentaenoyl-CoA => (6Z,9Z,12Z,15Z,18Z)-3-Oxotetracosapentaenoyl-CoA. (3R,6Z,9Z,12Z,15Z,18Z)-3-Hydroxytetracosapentaenoyl-CoA + NAD+ <=> (6Z,9Z,12Z,15Z,18Z)-3-Oxotetracosapentaenoyl-CoA + NADH + H+ (R07952, EC 1.1.1.-). Catalysed by (3R)-3-hydroxyacyl-CoA dehydrogenase / 3a,7a,12a-trihydroxy-5b-cholest-24-enoyl-CoA hydratase / enoyl-CoA hydratase 2: hsd17b4.
8) (6Z,9Z,12Z,15Z,18Z)-3-Oxotetracosapentaenoyl-CoA => (4Z,7Z,10Z,13Z,16Z)-Docosapentaenoyl-CoA. (4Z,7Z,10Z,13Z,16Z)-Docosapentaenoyl-CoA + Acetyl-CoA <=> CoA + (6Z,9Z,12Z,15Z,18Z)-3-Oxotetracosapentaenoyl-CoA (R07953, EC 2.3.1.16, 2.3.1.176). Catalysed by acetyl-CoA acyltransferase 1: acaa1; sterol carrier protein 2: scp2a.

## Reaction sequence 5
1) Acetyl-CoA => Malonyl-CoA. ATP + Acetyl-CoA + HCO3- <=> ADP + Orthophosphate + Malonyl-CoA (R00742, EC 6.4.1.2). Catalysed by acetyl-CoA carboxylase / biotin carboxylase 1: acaca (137802730).
2) Malonyl-CoA => Malonyl-[acyl-carrier protein]. Malonyl-CoA + Acyl-carrier protein <=> CoA + Malonyl-[acyl-carrier protein] (R01626, EC 2.3.1.39, 2.3.1.85). Catalysed by [acyl-carrier-protein] S-malonyltransferase: mcat (137791419); fatty acid synthase, animal type: fasn.
3) From the substrate of step 1: Acetyl-CoA => Acetyl-[acyl-carrier protein]. Acetyl-CoA + Acyl-carrier protein <=> CoA + Acetyl-[acyl-carrier protein] (R01624, EC 2.3.1.85). Catalysed by fatty acid synthase, animal type: fasn.
4) Acetyl-[acyl-carrier protein] + Malonyl-[acyl-carrier protein] => Acetoacetyl-[acp]. Reaction R04355 (fasn, oxsm), as in step 1 of reaction sequence 1.

## Further reactions
  Hexadecanoic acid => Palmitoyl-CoA. ATP + Hexadecanoic acid + CoA <=> AMP + Palmitoyl-CoA + Diphosphate (R01280, EC 6.2.1.3). Catalysed by long-chain-fatty-acid---CoA ligase: acsl3b (137782164), 137788720, acsl5 (137789895), acsl4a (137789929), acsl3a (137790376), acsl1a (137792936), acsl6 (137802178), acsl2 (137804963); long-chain-fatty-acid---CoA ligase: acsbg2 (137793696).
  Hexadecanoyl-[acp] => Hexadecanoic acid. Hexadecanoyl-[acp] + H2O <=> Acyl-carrier protein + Hexadecanoic acid (R01706, EC 2.3.1.85). Catalysed by fatty acid synthase, animal type: fasn.
  Hexadecanoyl-[acp] => 3-Oxostearoyl-[acp]. Hexadecanoyl-[acp] + Malonyl-[acyl-carrier protein] <=> 3-Oxostearoyl-[acp] + Acyl-carrier protein + CO2 (R07762, EC 2.3.1.179, 2.3.1.199). Catalysed by 3-oxoacyl-[acyl-carrier-protein] synthase II: oxsm; elongation of very long chain fatty acids protein 6: 137789365, elovl6 (137789681).
  Palmitoyl-CoA => Hexadecanoic acid. Palmitoyl-CoA + H2O <=> CoA + Hexadecanoic acid (R01274, EC 3.1.2.22). Catalysed by palmitoyl-protein thioesterase: 137780996, ppt1 (137784457), ppt2b (137784625).
  Palmitoyl-CoA => 3-Oxostearoyl-CoA. Malonyl-CoA + Palmitoyl-CoA <=> 3-Oxostearoyl-CoA + CoA + CO2 (R07758, EC 2.3.1.199). Catalysed by elongation of very long chain fatty acids protein 6: 137789365, elovl6.
  3-Oxostearoyl-CoA => 3-Hydroxyoctadecanoyl-CoA. 3-Oxostearoyl-CoA + NADPH + H+ <=> 3-Hydroxyoctadecanoyl-CoA + NADP+ (R07759, EC 1.1.1.330). Catalysed by 17beta-estradiol 17-dehydrogenase / very-long-chain 3-oxoacyl-CoA reductase: hsd17b12b (137782956), hsd17b12a (137799768), hsd20b2 (137802757).
  3-Hydroxyoctadecanoyl-CoA => (2E)-Octadecenoyl-CoA. 3-Hydroxyoctadecanoyl-CoA <=> (2E)-Octadecenoyl-CoA + H2O (R07760, EC 4.2.1.134). Catalysed by very-long-chain (3R)-3-hydroxyacyl-CoA dehydratase: 137782377, hacd1 (137788642), hacd4 (137792085), hacd2 (137803551), hacd3 (137804037).
  (2E)-Octadecenoyl-CoA => Stearoyl-CoA. (2E)-Octadecenoyl-CoA + NADPH + H+ <=> Stearoyl-CoA + NADP+ (R07761, EC 1.3.1.93). Catalysed by very-long-chain enoyl-CoA reductase: tecra (137786212), tecrl2a (137788553), tecrb (137795151).
  Links Stearoyl-CoA and Oleoyl-CoA. Stearoyl-CoA + 2 Ferrocytochrome b5 + Oxygen + 2 H+ <=> Oleoyl-CoA + 2 Ferricytochrome b5 + 2 H2O (R02222, EC 1.14.19.1). Catalysed by stearoyl-CoA desaturase (Delta-9 desaturase): scdb (137779704), scd (137789659).
  Linoleoyl-CoA => gamma-Linolenoyl-CoA. Linoleoyl-CoA + 2 Ferrocytochrome b5 + Oxygen + 2 H+ <=> gamma-Linolenoyl-CoA + 2 Ferricytochrome b5 + 2 H2O (R03814, EC 1.14.19.3). Catalysed by acyl-CoA 6-desaturase (Delta-6 desaturase): fads2 (137804416).
  (9Z,12Z,15Z)-Octadecatrienoyl-CoA => (6Z,9Z,12Z,15Z)-Octadecatetraenoyl-CoA. (9Z,12Z,15Z)-Octadecatrienoyl-CoA + 2 Ferrocytochrome b5 + Oxygen + 2 H+ <=> (6Z,9Z,12Z,15Z)-Octadecatetraenoyl-CoA + 2 Ferricytochrome b5 + 2 H2O (R07933, EC 1.14.19.3). Catalysed by acyl-CoA 6-desaturase (Delta-6 desaturase): fads2.
  Oleoyl-CoA => (6Z,9Z)-Octadecadienoyl-CoA. Oleoyl-CoA + 2 Ferrocytochrome b5 + Oxygen + 2 H+ <=> (6Z,9Z)-Octadecadienoyl-CoA + 2 Ferricytochrome b5 + 2 H2O (R12167, EC 1.14.19.3). Catalysed by acyl-CoA 6-desaturase (Delta-6 desaturase): fads2.
  L-Palmitoylcarnitine => Palmitoyl-CoA. Palmitoyl-CoA + L-Carnitine <=> CoA + L-Palmitoylcarnitine (R01923, EC 2.3.1.21). Catalysed by carnitine O-palmitoyltransferase 1, liver isoform: cpt1a2b (137786259), 137789226, cpt1b (137803721), cpt1ab (137804071); carnitine O-palmitoyltransferase 2: 137798884.
  (9Z,12Z,15Z,18Z,21Z)-Tetracosapentaenoyl-CoA => (6Z,9Z,12Z,15Z,18Z,21Z)-Tetracosahexaenoyl-CoA. (9Z,12Z,15Z,18Z,21Z)-Tetracosapentaenoyl-CoA + 2 Ferrocytochrome b5 + Oxygen + 2 H+ <=> (6Z,9Z,12Z,15Z,18Z,21Z)-Tetracosahexaenoyl-CoA + 2 Ferricytochrome b5 + 2 H2O (R11110, EC 1.14.19.3). Catalysed by acyl-CoA 6-desaturase (Delta-6 desaturase): fads2.
  (9Z,12Z,15Z,18Z)-Tetracosatetraenoyl-CoA => (6Z,9Z,12Z,15Z,18Z)-Tetracosapentaenoyl-CoA. (9Z,12Z,15Z,18Z)-Tetracosatetraenoyl-CoA + 2 Ferrocytochrome b5 + Oxygen + 2 H+ <=> (6Z,9Z,12Z,15Z,18Z)-Tetracosapentaenoyl-CoA + 2 Ferricytochrome b5 + 2 H2O (R11111, EC 1.14.19.3). Catalysed by acyl-CoA 6-desaturase (Delta-6 desaturase): fads2.
  Icosenoyl-CoA => (8Z,11Z)-Icosadienoyl-CoA. Icosenoyl-CoA + 2 Ferrocytochrome b5 + Oxygen + 2 H+ <=> (8Z,11Z)-Icosadienoyl-CoA + 2 Ferricytochrome b5 + 2 H2O (R12168, EC 1.14.19.3). Catalysed by acyl-CoA 6-desaturase (Delta-6 desaturase): fads2.
  (11Z,14Z,17Z)-Icosatrienoyl-CoA => (8Z,11Z,14Z,17Z)-Icosatetraenoyl-CoA. (11Z,14Z,17Z)-Icosatrienoyl-CoA + 2 Ferrocytochrome b5 + Oxygen + 2 H+ <=> (8Z,11Z,14Z,17Z)-Icosatetraenoyl-CoA + 2 Ferricytochrome b5 + 2 H2O (R12170, EC 1.14.19.3). Catalysed by acyl-CoA 6-desaturase (Delta-6 desaturase): fads2.
  (11Z,14Z)-Icosadienoyl-CoA => 8,11,14-Eicosatrienoyl-CoA. (11Z,14Z)-Icosadienoyl-CoA + 2 Ferrocytochrome b5 + Oxygen + 2 H+ <=> 8,11,14-Eicosatrienoyl-CoA + 2 Ferricytochrome b5 + 2 H2O (R12171, EC 1.14.19.3). Catalysed by acyl-CoA 6-desaturase (Delta-6 desaturase): fads2.
  Malonate => Malonyl-CoA. ATP + Malonate + CoA <=> AMP + Diphosphate + Malonyl-CoA (R12300, EC 6.2.1.76, 6.2.1.-). Catalysed by malonyl-CoA/methylmalonyl-CoA synthetase: acsf3 (137787600).

## Other genes on the map
  elovl5 (137779683): elongation of very long chain fatty acids protein 5 [K10244; EC 2.3.1.199]
  137787303: elongation of very long chain fatty acids protein 5 [K10244; EC 2.3.1.199]
  elovl1a (137780952): elongation of very long chain fatty acids protein 1 [K10247; EC 2.3.1.199]
  elovl1b (137794638): elongation of very long chain fatty acids protein 1 [K10247; EC 2.3.1.199]
  137785555: elongation of very long chain fatty acids protein 4 [K10249; EC 2.3.1.199]
  137794562: elongation of very long chain fatty acids protein 4 [K10249; EC 2.3.1.199]
  elovl8b (137794563): elongation of very long chain fatty acids protein 4 [K10249; EC 2.3.1.199]
  elovl4a (137799557): elongation of very long chain fatty acids protein 4 [K10249; EC 2.3.1.199]
  elovl8a (137804059): elongation of very long chain fatty acids protein 4 [K10249; EC 2.3.1.199]
  elovl7a (137779029): elongation of very long chain fatty acids protein 7 [K10250; EC 2.3.1.199]
  hsd17b8 (137784901): 17beta-estradiol 17-dehydrogenase / 3alpha(17beta)-hydroxysteroid dehydrogenase (NAD+) / 3-oxoacyl-[acyl-carrier protein] reductase alpha subunit [K13370; EC 1.1.1.62, 1.1.1.239]

This pathway is Fatty acid metabolism - Clinocottus analis (woolly sculpin).
KEGG pathway cana01212

## Modules complete in this genome
  beta-Oxidation, acyl-CoA synthesis (M00086)
  Fatty acid elongation in endoplasmic reticulum (M00415)
  Fatty acid biosynthesis, initiation (M00082)
  Fatty acid biosynthesis, elongation (M00083)
  Fatty acid elongation in mitochondria (M00085)
  beta-Oxidation (M00087)
  beta-Oxidation, peroxisome, VLCFA (M00861)
  Fatty acid biosynthesis in mitochondria, animals (M00873)
